Anaplerotic Reactions in an organism or community that the file does not name
Subsystem of NA (lgerlin/xfas-metabolic-model), a genome-scale metabolic model of an organism or community that the file does not name. It holds 5 reactions and 5 genes.
The model file names no subsystems; reactions are grouped by the subsystem or pathway that their identifiers have in BiGG, VMH, KEGG or MetaCyc, so a group may be only a fragment of its pathway.

- H2O + Diphosphate => 2 Phosphate + proton H in the cytosol. Inorganic diphosphatase (EC 3.6.1.1), encoded by (XFCFBP8418_010630) or (XFCFBP8418_019680) or (XFCFBP8418_012360).
- Inorganic_triphosphate + H2O => Phosphate + Diphosphate + proton H in the cytosol. Inorganic triphosphatase (EC 3.6.1.25), encoded by (XFCFBP8418_010630) or (XFCFBP8418_012360).
- Isocitrate => Glyoxylate + Succinate in the cytosol. Isocitrate lyase (EC 4.1.3.1), encoded by No_Assignment.
- H2O + Glyoxylate + Acetyl_CoA => L_Malate + Coenzyme_A + proton H in the cytosol. Malate synthase (EC 2.3.3.9), encoded by No_Assignment.
- Nicotinamide adenine dinucleotide phosphate + L_Malate => Carbon dioxide + Nicotinamide adenine dinucleotide phosphate reduced + Pyruvate in the cytosol. Malic enzyme (NADP) (EC 1.1.1.40), encoded by XFCFBP8418_025470.